ModelinRefCondition_glu5sa_c (bgoli/cbmpy-dev): Photosynthesis
Organism: an organism or community that the file does not name
11 reactions.
The model file names no subsystems; reactions are grouped by the subsystem or pathway that their identifiers have in BiGG, VMH, KEGG or MetaCyc, so a group may be only a fragment of its pathway.

1. Mehler reaction, EC 1.6.3.2
   H+ + 0.5 O2 + NADPH => H2O + NADP+  (cytosol)

2. photosystem I (ferrocytochrome)
   2 Ferrocytochrome c6 [thylakoid lumen] + 2 Oxidized ferredoxin [cytosol] + 2 Photon [cytosol] => 2 Ferricytochrome c6 [thylakoid lumen] + 2 Reduced ferredoxin [cytosol]

3. ferredoxin---NADP+ reductase, EC 1.18.1.2
   H+ + NADP+ + 2 Reduced ferredoxin <=> NADPH + 2 Oxidized ferredoxin  (cytosol)

4. photosystem I (plastocyanin)
   2 Plastocyanin(Cu+) [thylakoid lumen] + 2 Oxidized ferredoxin [cytosol] + 2 Photon [cytosol] => 2 Plastocyanin(Cu2+) [thylakoid lumen] + 2 Reduced ferredoxin [cytosol]

5. Cyclic Electron Flow
   2 H+ [cytosol] + Plastoquinone [thylakoid lumen] + 2 Reduced ferredoxin [cytosol] => Plastoquinol [thylakoid lumen] + 2 Oxidized ferredoxin [cytosol]

6. cytochrome oxidase bd (plastocianine-8_ 2 protons) (lumen)
   Plastoquinol + 0.5 O2 => Plastoquinone + H2O  (thylakoid lumen)

7. photosystem II
   2 H+ [cytosol] + Plastoquinone [thylakoid lumen] + H2O [thylakoid lumen] + 2 Photon [cytosol] => 2 H+ [thylakoid lumen] + Plastoquinol [thylakoid lumen] + 0.5 O2 [thylakoid lumen]

8. cytochrome b6/f complex
   2 H+ [cytosol] + Plastoquinol [thylakoid lumen] + 2 Plastocyanin(Cu2+) [thylakoid lumen] => 4 H+ [thylakoid lumen] + Plastoquinone [thylakoid lumen] + 2 Plastocyanin(Cu+) [thylakoid lumen]

9. cytochrome c oxidase, synechocystis (2 protons)
   4 H+ [cytosol] + 2 Plastocyanin(Cu+) [thylakoid lumen] + 0.5 O2 [thylakoid lumen] => 2 H+ [thylakoid lumen] + 2 Plastocyanin(Cu2+) [thylakoid lumen] + H2O [thylakoid lumen]

10. cytochrome b6/f complex
   2 H+ [cytosol] + 2 Ferricytochrome c6 [thylakoid lumen] + Plastoquinol [thylakoid lumen] => 4 H+ [thylakoid lumen] + 2 Ferrocytochrome c6 [thylakoid lumen] + Plastoquinone [thylakoid lumen]

11. cytochrome c oxidase, synechocystis (2 protons)
   4 H+ [cytosol] + 2 Ferrocytochrome c6 [thylakoid lumen] + 0.5 O2 [thylakoid lumen] => 2 H+ [thylakoid lumen] + 2 Ferricytochrome c6 [thylakoid lumen] + H2O [thylakoid lumen]